Redox Metabolism in an organism or community that the file does not name
Subsystem of SRR9220087.asm1 (Gibbons-Lab/2021_microbiome_course_data), a genome-scale metabolic model of an organism or community that the file does not name. It holds 4 reactions and 4 genes.
The model file names no subsystems; reactions are grouped by the subsystem or pathway that their identifiers have in BiGG, VMH, KEGG or MetaCyc, so a group may be only a fragment of its pathway.

reaction | equation | compartment | EC | gene rule | PMID
Aldehyde dehydrogenase  formaldehyde  NAD | Formaldehyde + H2O + NAD+ → Formate + 2 H+ + NADH | cytosol | 1.2.1.46 | k141_22_63 | -
Nitronate Monooxygenase | Ethanolamine + Reduced FMN + O2 → Acetaldehyde + FMN C17H19N4O9P + Nitrite + 6 H+ | cytosol | - | k141_10_22 | -
CMCBTFL | Carboxymycobactin T (R=8 carbon, final carbon is carboxyl group) [cytosol] + Iron (Fe3+) [extracellular space] → Iron(III) chelated carboxymycobactin T (R=8 carbon, final carbon is carboxyl group) [cytosol] | several | - | k141_26_8 and k141_26_9 | -
CMCBTFU | Iron(III) chelated carboxymycobactin T (R=8 carbon, final carbon is carboxyl group) → Carboxymycobactin T (R=8 carbon, final carbon is carboxyl group) + Iron (Fe3+) + H+ | cytosol | - | k141_26_8 and k141_26_9 | -

Genes: k141_22_63, k141_26_8, k141_26_9, k141_10_22